Pathway: Metabolic pathways - Epinephelus fuscoguttatus (brown-marbled grouper) (part 11 of 13)
KEGG pathway efo01100
Organism: Epinephelus fuscoguttatus (brown-marbled grouper) (Eukaryotes > Animals > Fishes > other Teleostei)
The steps and any description are KEGG's general ones. This genome's genes are matched to them by orthology.

Further reactions
* Calcitriol <=> Calcitetrol. Calcitriol + 2 Reduced adrenal ferredoxin + 2 H+ + Oxygen <=> Calcitetrol + 2 Oxidized adrenal ferredoxin + H2O (R09515, EC 1.14.15.16). Catalysed by vitamin D3 24-hydroxylase: cyp24a1.
* 1-Acylglycerol <=> 1-Acyl-sn-glycerol 3-phosphate. ATP + 1-Acylglycerol <=> ADP + 1-Acyl-sn-glycerol 3-phosphate (R02757, EC 2.7.1.94). Catalysed by acylglycerol kinase: agk (125887328).
* 1-Acylglycerol <=> 1,2-Diacyl-sn-glycerol. Acyl-CoA + 1-Acylglycerol <=> CoA + 1,2-Diacyl-sn-glycerol (R03755, EC 2.3.1.22). Catalysed by 2-acylglycerol O-acyltransferase 2: mogat3a (125885369), mogat2 (125899031).
* 1-Acylglycerol <=> 1,2-Diacyl-sn-glycerol. 2,3-Dehydroacyl-CoA + 1-Acylglycerol <=> CoA + 1,2-Diacyl-sn-glycerol (R03756, EC 2.3.1.22). Catalysed by 2-acylglycerol O-acyltransferase 2: mogat3a, mogat2.
* Lactosylceramide <=> Globotriaosylceramide. H2O + Globotriaosylceramide <=> D-Galactose + Lactosylceramide (R05961, EC 3.2.1.22). Catalysed by alpha-galactosidase: gla.
* Globotriaosylceramide <=> Globoside. H2O + Globoside <=> N-Acetyl-D-galactosamine + Globotriaosylceramide (R05963, EC 3.2.1.52). Catalysed by hexosaminidase: hexb, hexa.
* Galactosylgloboside <=> Monosialylgalactosylgloboside. CMP-N-acetylneuraminate + Galactosylgloboside <=> CMP + Monosialylgalactosylgloboside (R05967, EC 2.4.3.2). Catalysed by beta-galactoside alpha-2,3-sialyltransferase (sialyltransferase 4A): 125904594; beta-galactoside alpha-2,3-sialyltransferase (sialyltransferase 4B): st3gal2.
* Monosialylgalactosylgloboside <=> V3(NeuAc)2-Gb5Cer. Monosialylgalactosylgloboside + CMP-N-acetylneuraminate <=> V3(NeuAc)2-Gb5Cer + CMP (R13175, EC 2.4.3.8). Catalysed by alpha-N-acetylneuraminate alpha-2,8-sialyltransferase (sialyltransferase 8A): st8sia1.
* Lactosylceramide <=> iGb3-Cer. UDP-D-galactose + Lactosylceramide <=> UDP + iGb3-Cer (R11320, EC 2.4.1.87). Catalysed by alpha-1,3-galactosyltransferase 2: 125879807, 125879816, 125889109.
* GM3 <=> GM2. UDP-N-acetyl-D-galactosamine + GM3 <=> UDP + GM2 (R05939, EC 2.4.1.92). Catalysed by (N-Acetylneuraminyl)-galactosylglucosylceramide N-acetylgalactosaminyltransferase: b4galnt1b (125889274), b4galnt1a (125891661).
* GM2 <=> GM1. UDP-D-galactose + GM2 <=> UDP + GM1 (R05941, EC 2.4.1.62). Catalysed by ganglioside galactosyltransferase: b3galt4 (125891516).
* GM1 <=> GD1a. CMP-N-acetylneuraminate + GM1 <=> CMP + GD1a (R05942, EC 2.4.3.2). Catalysed by beta-galactoside alpha-2,3-sialyltransferase (sialyltransferase 4A): 125904594; beta-galactoside alpha-2,3-sialyltransferase (sialyltransferase 4B): st3gal2.
* GD1a <=> GT1a. CMP-N-acetylneuraminate + GD1a <=> CMP + GT1a (R05943, EC 2.4.3.-). Catalysed by alpha-N-acetyl-neuraminate alpha-2,8-sialyltransferase (sialyltransferase 8E): st8sia5.
* GM2 <=> GM1. GM1 + H2O <=> GM2 + D-Galactose (R06010, EC 3.2.1.23). Catalysed by beta-galactosidase: glb1.
* GM3 <=> GM2. GM2 + H2O <=> GM3 + N-Acetyl-D-galactosamine (R06004, EC 3.2.1.52). Catalysed by hexosaminidase: hexb, hexa.
* GD3 <=> GD2. UDP-N-acetyl-D-galactosamine + GD3 <=> UDP + GD2 (R05946, EC 2.4.1.92). Catalysed by (N-Acetylneuraminyl)-galactosylglucosylceramide N-acetylgalactosaminyltransferase: b4galnt1b, b4galnt1a.
* GD2 <=> GD1b. UDP-D-galactose + GD2 <=> UDP + GD1b (R05948, EC 2.4.1.62). Catalysed by ganglioside galactosyltransferase: b3galt4.
* GD1b <=> GT1b. CMP-N-acetylneuraminate + GD1b <=> CMP + GT1b (R05949, EC 2.4.3.2). Catalysed by beta-galactoside alpha-2,3-sialyltransferase (sialyltransferase 4A): 125904594; beta-galactoside alpha-2,3-sialyltransferase (sialyltransferase 4B): st3gal2.
* GT1b <=> GQ1b. CMP-N-acetylneuraminate + GT1b <=> CMP + GQ1b (R05950, EC 2.4.99.-). Catalysed by alpha-N-acetyl-neuraminate alpha-2,8-sialyltransferase (sialyltransferase 8E): st8sia5.
* GT3 <=> GT2. UDP-N-acetyl-D-galactosamine + GT3 <=> UDP + GT2 (R05952, EC 2.4.1.92). Catalysed by (N-Acetylneuraminyl)-galactosylglucosylceramide N-acetylgalactosaminyltransferase: b4galnt1b, b4galnt1a.
* GT2 <=> GT1c. UDP-D-galactose + GT2 <=> UDP + GT1c (R05953, EC 2.4.1.62). Catalysed by ganglioside galactosyltransferase: b3galt4.
* Choline phosphate <=> Choline. Choline phosphate + H2O <=> Choline + Orthophosphate (R06871, EC 3.1.3.75). Catalysed by phosphoethanolamine/phosphocholine phosphatase: phospho1 (125880015), 125880873.
* Phosphatidylethanolamine <=> Phosphatidate. Phosphatidylethanolamine + H2O <=> Ethanolamine + Phosphatidate (R02051, EC 3.1.4.4). Catalysed by phospholipase D1/2: pld1b, pld2, pld1a; phospholipase D3/4: pld3, pld7, 125900549.
* Phosphatidylethanolamine <=> Phosphatidylserine. Phosphatidylethanolamine + L-Serine <=> Phosphatidylserine + Ethanolamine (R07376, EC 2.7.8.29). Catalysed by phosphatidylserine synthase 2: ptdss2 (125887035).
* CDP-diacylglycerol <=> Phosphatidylglycerophosphate. CDP-diacylglycerol + sn-Glycerol 3-phosphate <=> CMP + Phosphatidylglycerophosphate (R01801, EC 2.7.8.5). Catalysed by CDP-diacylglycerol---glycerol-3-phosphate 3-phosphatidyltransferase: 125881106.
* CDP-diacylglycerol + Phosphatidylglycerol <=> Cardiolipin. Phosphatidylglycerol + CDP-diacylglycerol <=> Cardiolipin + CMP (R02030, EC 2.7.8.41). Catalysed by cardiolipin synthase (CMP-forming): crls1 (125903541).
* D-Glucose 6-phosphate <=> D-Glucose. ATP + D-Glucose <=> ADP + D-Glucose 6-phosphate (R00299, EC 2.7.1.1, 2.7.1.2). Catalysed by hexokinase: 125881853, 125881861, 125882877, hk2, 125897900; glucokinase: gck.
* D-Glucose 6-phosphate <=> D-Glucose. D-Glucose 6-phosphate + H2O <=> D-Glucose + Orthophosphate (R00303, EC 3.1.3.9). Catalysed by glucose-6-phosphatase: 125878857, g6pc3, g6pc1a.2, g6pc1a.1, 125899216.
* D-Glucose 6-phosphate <=> D-Fructose 6-phosphate (R00771, EC 5.3.1.9). Catalysed by glucose-6-phosphate isomerase: gpia, gpib.
* D-Glucose 6-phosphate <=> 1D-myo-Inositol 3-phosphate (R07324, EC 5.5.1.4). Catalysed by myo-inositol-1-phosphate synthase: 125900691.
* D-Ornithine <=> 5-Amino-2-oxopentanoic acid. D-Ornithine + H2O + Oxygen <=> 5-Amino-2-oxopentanoic acid + Ammonia + Hydrogen peroxide (R02457, EC 1.4.3.3). Catalysed by D-amino-acid oxidase: 125890653.
* Lactosylceramide <=> Glucosylceramide. Lactosylceramide + H2O <=> Glucosylceramide + D-Galactose (R03355, EC 3.2.1.23). Catalysed by beta-galactosidase: glb1.
* Lactosylceramide <=> GA2. UDP-N-acetyl-D-galactosamine + Lactosylceramide <=> UDP + GA2 (R05938, EC 2.4.1.92). Catalysed by (N-Acetylneuraminyl)-galactosylglucosylceramide N-acetylgalactosaminyltransferase: b4galnt1b, b4galnt1a.
* GA2 <=> Asialo-GM1. UDP-D-galactose + GA2 <=> UDP + Asialo-GM1 (R05956, EC 2.4.1.62). Catalysed by ganglioside galactosyltransferase: b3galt4.
* Asialo-GM1 <=> GM1b. CMP-N-acetylneuraminate + Asialo-GM1 <=> CMP + GM1b (R05957, EC 2.4.3.2). Catalysed by beta-galactoside alpha-2,3-sialyltransferase (sialyltransferase 4A): 125904594; beta-galactoside alpha-2,3-sialyltransferase (sialyltransferase 4B): st3gal2.
* GM1b <=> GD1c. CMP-N-acetylneuraminate + GM1b <=> CMP + GD1c (R05958). Catalysed by alpha-N-acetyl-neuraminate alpha-2,8-sialyltransferase (sialyltransferase 8E): st8sia5.
* Lactosylceramide <=> Lactosylceramide sulfate. 3'-Phosphoadenylyl sulfate + Lactosylceramide <=> Adenosine 3',5'-bisphosphate + Lactosylceramide sulfate (R12960, EC 2.8.2.11). Catalysed by galactosylceramide sulfotransferase: 125885915, gal3st1a, gal3st1b.
* Lactosylceramide sulfate <=> Gangliotriaosylceramide-II3 sulfate. UDP-N-acetyl-D-galactosamine + Lactosylceramide sulfate <=> UDP + Gangliotriaosylceramide-II3 sulfate (R12962, EC 2.4.1.92). Catalysed by (N-Acetylneuraminyl)-galactosylglucosylceramide N-acetylgalactosaminyltransferase: b4galnt1b, b4galnt1a.
* Lactosylceramide sulfate <=> Gangliotriaosylceramide-II3 sulfate. Gangliotriaosylceramide-II3 sulfate + H2O <=> Lactosylceramide sulfate + N-Acetyl-D-galactosamine (R12963, EC 3.2.1.52). Catalysed by hexosaminidase: hexb, hexa.
* Lactosylceramide <=> Lactosylceramide sulfate. Lactosylceramide sulfate + H2O <=> Lactosylceramide + Sulfate (R12961, EC 3.1.6.8). Catalysed by arylsulfatase A: arsa.
* Glutathione <=> Cys-Gly. Glutathione + H2O <=> Cys-Gly + L-Glutamate (R00494, EC 3.4.19.13). Catalysed by gamma-glutamyltranspeptidase / glutathione hydrolase: 125892150, 125895651; gamma-glutamyltranspeptidase / glutathione hydrolase / leukotriene-C4 hydrolase: ggt5a (125890658), ggt1a (125891010), ggt1b (125905534), ggt5b (125905535).
* Cys-Gly <=> Glycine + L-Cysteine. Cys-Gly + H2O <=> L-Cysteine + Glycine (R00899, EC 3.4.11.1, 3.4.11.2). Catalysed by leucyl aminopeptidase: zgc:152830 (125889981); aminopeptidase N: 125887248, 125887249; cytosol aminopeptidase: lap3 (125886288).
* Glutathione <=> (5-L-Glutamyl)-L-amino acid. Glutathione + L-Amino acid <=> Cys-Gly + (5-L-Glutamyl)-L-amino acid (R01262, EC 2.3.2.2). Catalysed by gamma-glutamyltranspeptidase / glutathione hydrolase: 125892150, 125895651; gamma-glutamyltranspeptidase / glutathione hydrolase / leukotriene-C4 hydrolase: ggt5a, ggt1a, ggt1b, ggt5b.
* (5-L-Glutamyl)-L-amino acid <=> 5-Oxoproline. (5-L-Glutamyl)-L-amino acid <=> 5-Oxoproline + L-Amino acid (R03749, EC 4.3.2.9). Catalysed by gamma-glutamylcyclotransferase: ggctb, ggcta.
* Glutathione <=> R-S-Glutathione. RX + Glutathione <=> Halide + R-S-Glutathione (R03522, EC 2.5.1.18). Catalysed by glutathione S-transferase: 125883029, gstt1b (125886262), gstt1a (125890807), gstt2 (125890893), 125891781, mgst2 (125894080), mgst3b (125901386), mgst3a (125902352), 125903281, gsta.1 (125903707), 125903708, 125903709, 125904516, 125904730, 125905153; glutathione S-transferase kappa 1: 125893164; glutathione transferase: lancl1 (125884736).
* R-S-Glutathione <=> R-S-Cysteinylglycine. R-S-Glutathione + H2O <=> R-S-Cysteinylglycine + L-Glutamate (R03916, EC 2.3.2.2). Catalysed by gamma-glutamyltranspeptidase / glutathione hydrolase: 125892150, 125895651; gamma-glutamyltranspeptidase / glutathione hydrolase / leukotriene-C4 hydrolase: ggt5a, ggt1a, ggt1b, ggt5b.
* R-S-Cysteinylglycine <=> S-Substituted L-cysteine. R-S-Cysteinylglycine + H2O <=> S-Substituted L-cysteine + Glycine (R04951, EC 3.4.11.1, 3.4.11.2). Catalysed by leucyl aminopeptidase: zgc:152830; aminopeptidase N: 125887248, 125887249; cytosol aminopeptidase: lap3.
* Glutathione disulfide <=> Glutathione. 2 Glutathione + NADP+ <=> Glutathione disulfide + NADPH + H+ (R00115, EC 1.8.1.7). Catalysed by glutathione reductase (NADPH): gsr (125894244).
* Glutathione <=> 5-Oxoproline + Cys-Gly. Glutathione <=> Cys-Gly + 5-Oxoproline (R11861, EC 4.3.2.7). Catalysed by glutathione-specific gamma-glutamylcyclotransferase: chac2 (125881161), chac1 (125897309), 125901038.
* Glutathione disulfide <=> Glutathione. Hydrogen peroxide + 2 Glutathione <=> Glutathione disulfide + 2 H2O (R00274, EC 1.11.1.9). Catalysed by glutathione peroxidase: gpx9 (125880715), gpx8 (125890418), gpx1a (125893770), gpx3 (125894945), gpx7 (125895345), gpx1b (125899161), gpx2 (125900715).
* Glutathione disulfide <=> Glutathione. Insulin + 2 Glutathione <=> Reduced insulin + Glutathione disulfide (R02824, EC 1.8.4.2). Catalysed by protein-disulfide reductase (glutathione): txndc12 (125901703).
* Glutathione disulfide <=> Glutathione. Lipid hydroperoxide + 2 Glutathione <=> Lipid + Glutathione disulfide + 2 H2O (R03167, EC 1.11.1.12). Catalysed by phospholipid-hydroperoxide glutathione peroxidase: gpx4a (125895672), 125902182.
* Glutathione disulfide <=> Glutathione. Protein dithiol + Glutathione disulfide <=> Protein disulfide + 2 Glutathione (R03915, EC 1.8.4.2). Catalysed by protein-disulfide reductase (glutathione): txndc12.
* Glutathione disulfide <=> Glutathione. 2 Glutathione + ROOH <=> Glutathione disulfide + H2O + ROH (R12578, EC 1.11.1.27). Catalysed by peroxiredoxin 6: prdx6, 125902351.
* Lc4Cer <=> 3'-isoLM1. CMP-N-acetylneuraminate + Lc4Cer <=> CMP + 3'-isoLM1 (R06153, EC 2.4.3.6). Catalysed by N-acetyllactosaminide alpha-2,3-sialyltransferase (sialyltransferase 6): st3gal3b (125902592); beta-galactoside alpha-2,3-sialyltransferase (sialyltransferase 4C): st3gal4 (125888671).
* Paragloboside <=> nLc5Cer. UDP-N-acetyl-D-glucosamine + Paragloboside <=> UDP + nLc5Cer (R05975, EC 2.4.1.149). Catalysed by N-acetyllactosaminide beta-1,3-N-acetylglucosaminyltransferase: b3gnt2a (125886373), si:dkey-160o24.3 (125894843), b3gnt2b (125903662), si:dkey-175m17.6 (125905582).
* nLc5Cer <=> nLc6Cer. UDP-D-galactose + nLc5Cer <=> UDP + nLc6Cer (R06033, EC 2.4.1.-). Catalysed by beta-1,4-galactosyltransferase 1: 125881893, 125881895, 125881896, 125881897, 125881898, 125882295, b4galt1l; beta-1,4-galactosyltransferase 3: b4galt3, si:dkey-199f5.8; beta-1,4-galactosyltransferase 4: b4galt4.
* IV2Fuc-nLc4Cer <=> III3,IV2Fuc-nLc4Cer. GDP-L-fucose + IV2Fuc-nLc4Cer <=> GDP + III3,IV2Fuc-nLc4Cer (R06095, EC 2.4.1.152, 2.4.1.-). Catalysed by 4-galactosyl-N-acetylglucosaminide 3-alpha-L-fucosyltransferase: fut9a (125901397); galactoside alpha-1,3-fucosyltransferase 4: 125889423.
* Paragloboside <=> III3Fuc-nLc4Cer. GDP-L-fucose + Paragloboside <=> GDP + III3Fuc-nLc4Cer (R06025, EC 2.4.1.152, 2.4.1.-). Catalysed by 4-galactosyl-N-acetylglucosaminide 3-alpha-L-fucosyltransferase: fut9a; galactoside alpha-1,3-fucosyltransferase 4: 125889423.
* Dolichyl diphosphate <=> Dolichyl phosphate. Dolichyl diphosphate + H2O <=> Dolichyl phosphate + Orthophosphate (R01004, EC 3.6.1.43). Catalysed by dolichyldiphosphatase: dolpp1 (125906223).
* Peptide <=> L-Proline. Peptide + H2O <=> L-Proline + Peptide (R00135, EC 3.4.11.5). Catalysed by cytosol aminopeptidase: lap3.
* Pyridoxal <=> Pyridoxal phosphate. Pyridoxal phosphate + H2O <=> Pyridoxal + Orthophosphate (R00173, EC 3.1.3.74). Catalysed by pyridoxal phosphatase: 125890840; pyridoxal phosphate phosphatase PHOSPHO2: phospho2.
* P1,P3-Bis(5'-adenosyl) triphosphate <=> ADP. P1,P3-Bis(5'-adenosyl) triphosphate + H2O <=> ADP + AMP (R00187, EC 3.6.1.29). Catalysed by bis(5'-adenosyl)-triphosphatase: fhit (125892046); ectonucleotide pyrophosphatase/phosphodiesterase family member 4: enpp4 (125884777).
* 4-Hydroxy-2-oxoglutarate <=> Glyoxylate. 4-Hydroxy-2-oxoglutarate <=> Pyruvate + Glyoxylate (R00470, EC 4.1.3.16). Catalysed by 4-hydroxy-2-oxoglutarate aldolase: hoga1.
* L-Asparagine <=> L-Aspartate. L-Asparagine + H2O <=> L-Aspartate + Ammonia (R00485, EC 3.5.1.1). Catalysed by L-asparaginase / beta-aspartyl-peptidase: si:dkey-103j14.5 (125903534), asrgl1 (125903806).
* L-Asparagine <=> L-Aspartate. ATP + L-Aspartate + L-Glutamine + H2O <=> AMP + Diphosphate + L-Asparagine + L-Glutamate (R00578, EC 6.3.5.4). Catalysed by asparagine synthase (glutamine-hydrolysing): asns (125905017).
* ITP <=> IDP. ITP + H2O <=> IDP + Orthophosphate (R00719, EC 3.6.1.5). Catalysed by apyrase: entpd1, entpd3.
* IDP <=> IMP. IDP + H2O <=> IMP + Orthophosphate (R00961, EC 3.6.1.5, 3.6.1.6, 3.6.1.64). Catalysed by apyrase: entpd1, entpd3; ectonucleoside triphosphate diphosphohydrolase 5/6: 125897286, entpd5a, entpd6; soluble calcium-activated nucleotidase 1: cant1a, cant1b; ectonucleoside triphosphate diphosphohydrolase 4: entpd4; U8 snoRNA-decapping enzyme: zgc:103759 (125891238).
* ITP <=> IMP. ITP + H2O <=> IMP + Diphosphate (R00720, EC 3.6.1.66). Catalysed by XTP/dITP diphosphohydrolase: itpa.
* ITP <=> IDP. ATP + IDP <=> ADP + ITP (R00722, EC 2.7.4.6). Catalysed by nucleoside-diphosphate kinase: nme3, nme4, 125879643, 125880899, nme7, nme6; adenylate/nucleoside-diphosphate kinase: ak9.
* Ethanol <=> Acetaldehyde. Ethanol + NADP+ <=> Acetaldehyde + NADPH + H+ (R00746, EC 1.1.1.2). Catalysed by alcohol dehydrogenase (NADP+): akr1a1a, akr1a1b.
* Ethanol <=> Acetaldehyde. Ethanol + NAD+ <=> Acetaldehyde + NADH + H+ (R00754, EC 1.1.1.1). Catalysed by S-(hydroxymethyl)glutathione dehydrogenase / alcohol dehydrogenase: 125894038, 125894039, 125900401, 125900403, 125900406, 125900408.
* D-Sorbitol <=> D-Fructose. D-Sorbitol + NAD+ <=> D-Fructose + NADH + H+ (R00875, EC 1.1.1.14). Catalysed by L-iditol 2-dehydrogenase: sord.
* P1,P4-Bis(5'-uridyl) tetraphosphate <=> UTP. P1,P4-Bis(5'-uridyl) tetraphosphate + H2O <=> UTP + UMP (R00969, EC 3.6.1.17). Catalysed by bis(5'-nucleosidyl)-tetraphosphatase: nudt2.
* Dolichyl phosphate D-mannose <=> GDP-mannose + Dolichyl phosphate. GDP-mannose + Dolichyl phosphate <=> GDP + Dolichyl phosphate D-mannose (R01009, EC 2.4.1.83). Catalysed by dolichol-phosphate mannosyltransferase: dpm1 (125892240); dolichol phosphate-mannose biosynthesis regulatory protein: dpm2; dolichol-phosphate mannosyltransferase subunit 3: dpm3 (125904652).
* D-Ribose <=> D-Ribose 5-phosphate. ATP + D-Ribose <=> ADP + D-Ribose 5-phosphate (R01051, EC 2.7.1.15). Catalysed by ribokinase: rbks (125900749).
* ADP-ribose <=> D-Ribose 5-phosphate. ADP-ribose + H2O <=> AMP + D-Ribose 5-phosphate (R01054, EC 3.6.1.13, 3.6.1.53). Catalysed by manganese-dependent ADP-ribose/CDP-alcohol diphosphatase: adprm (125881206); ADP-ribose diphosphatase / 8-oxo-dGDP phosphatase / ADP-D-ribose pyrophosphorylase: nudt5 (125882832); ADP-ribose diphosphatase: nudt9 (125879958).
* Histamine <=> L-Histidine. L-Histidine <=> Histamine + CO2 (R01167, EC 4.1.1.22). Catalysed by histidine decarboxylase: hdc (125903959).
* P1,P4-Bis(5'-guanosyl) tetraphosphate <=> GTP. P1,P4-Bis(5'-guanosyl) tetraphosphate + H2O <=> GTP + GMP (R01232, EC 3.6.1.17). Catalysed by bis(5'-nucleosidyl)-tetraphosphatase: nudt2.
* 2-Oxosuccinamate <=> Oxaloacetate. 2-Oxosuccinamate + H2O <=> Oxaloacetate + Ammonia (R00348, EC 3.5.1.3). Catalysed by omega-amidase: nit2.
* Acyl-[acyl-carrier protein] <=> trans-2,3-Dehydroacyl-[acyl-carrier protein]. Acyl-[acyl-carrier protein] + NADP+ <=> trans-2,3-Dehydroacyl-[acyl-carrier protein] + NADPH + H+ (R01404, EC 1.3.1.-). Catalysed by fatty acid synthase, animal type: fasn; mitochondrial enoyl-[acyl-carrier protein] reductase / trans-2-enoyl-CoA reductase: mecr.
* D-Xylose <=> D-Xylonolactone. D-Xylose + NADP+ <=> D-Xylonolactone + NADPH + H+ (R01430, EC 1.1.1.179). Catalysed by dihydrodiol dehydrogenase / D-xylose 1-dehydrogenase (NADP): dhdh.2 (125899300), dhdh.1 (125899307), 125899715.
* D-Xylose <=> Xylitol. Xylitol + NADP+ <=> D-Xylose + NADPH + H+ (R01431, EC 1.1.1.21). Catalysed by aldehyde reductase: 125882621.
* D-Xylose <=> D-Xylulose (R01432, EC 5.3.1.5). Catalysed by xylose isomerase: 125893798.
* Cob(I)alamin <=> Cobamide coenzyme. ATP + Cob(I)alamin <=> Triphosphate + Cobamide coenzyme (R01492, EC 2.5.1.17). Catalysed by cob(I)alamin adenosyltransferase: mmab.
* Deoxycytidine <=> dCMP. dCMP + H2O <=> Deoxycytidine + Orthophosphate (R01664, EC 3.1.3.5, 3.1.3.89). Catalysed by 5'-nucleotidase: nt5c2l1, 125880947, nt5c2b, 125886765, 125897048, 125900500, nt5c2a, nt5c1aa; 5'-deoxynucleotidase: hddc2; 5'-nucleotidase: nt5e, 125901160, 125905187, 125905188.
* Deoxycytidine <=> dCMP. ATP + Deoxycytidine <=> ADP + dCMP (R01666, EC 2.7.1.74). Catalysed by deoxycitidine/deoxyadenosine/deoxyguanosine kinase: dck, zgc:110540.
* Pyridoxal <=> 4-Pyridoxate. Pyridoxal + Oxygen + H2O <=> 4-Pyridoxate + Hydrogen peroxide (R01709, EC 1.2.3.1). Catalysed by aldehyde oxidase: aox6.
* Pyridoxal <=> Pyridoxamine. Pyridoxamine + H2O + Oxygen <=> Pyridoxal + Ammonia + Hydrogen peroxide (R01710, EC 1.4.3.5). Catalysed by pyridoxamine 5'-phosphate oxidase: pnpo.
* Pyridoxal <=> Pyridoxine. Pyridoxine + Oxygen <=> Pyridoxal + Hydrogen peroxide (R01711, EC 1.4.3.5). Catalysed by pyridoxamine 5'-phosphate oxidase: pnpo.
* (R)-S-Lactoylglutathione <=> (R)-Lactate. (R)-S-Lactoylglutathione + H2O <=> Glutathione + (R)-Lactate (R01736, EC 3.1.2.6). Catalysed by hydroxyacylglutathione hydrolase: 125880153.
* D-Sorbitol <=> alpha-D-Glucose. D-Sorbitol + NADP+ <=> alpha-D-Glucose + NADPH + H+ (R01787, EC 1.1.1.21). Catalysed by aldehyde reductase: 125882621.
* Sedoheptulose <=> Sedoheptulose 7-phosphate. ATP + Sedoheptulose <=> ADP + Sedoheptulose 7-phosphate (R01844, EC 2.7.1.14). Catalysed by sedoheptulokinase: shpk (125898568).
* D-Glucosamine <=> D-Glucosamine 6-phosphate. ATP + D-Glucosamine <=> ADP + D-Glucosamine 6-phosphate (R01961, EC 2.7.1.1). Catalysed by hexokinase: 125881853, 125881861, 125882877, hk2, 125897900.
* Histamine <=> Imidazole-4-acetaldehyde. Histamine + Oxygen + H2O <=> Imidazole-4-acetaldehyde + Ammonia + Hydrogen peroxide (R02150, EC 1.4.3.22). Catalysed by diamine oxidase: aoc1.
* Imidazole-4-acetaldehyde <=> Imidazole-4-acetate. Imidazole-4-acetaldehyde + NAD+ + H2O <=> Imidazole-4-acetate + NADH + H+ (R04065, EC 1.2.1.3). Catalysed by aldehyde dehydrogenase (NAD+): aldh16a1, 125889087, 125889089, 125892859, aldh3a2b; aldehyde dehydrogenase family 9 member A1: 125895315, 125895316, aldh9a1b; aldehyde dehydrogenase family 7 member A1: aldh7a1.
* Histamine <=> N-Methylhistamine. S-Adenosyl-L-methionine + Histamine <=> S-Adenosyl-L-homocysteine + N-Methylhistamine (R02155, EC 2.1.1.8). Catalysed by histamine N-methyltransferase: 125899943.
* N-Methylhistamine <=> Methylimidazole acetaldehyde. N-Methylhistamine + H2O + Oxygen <=> Methylimidazole acetaldehyde + Ammonia + Hydrogen peroxide (R04674, EC 1.4.3.22, 1.4.3.4). Catalysed by monoamine oxidase: maoa, si:ch211-127i16.2; diamine oxidase: aoc1.
* Methylimidazole acetaldehyde <=> Methylimidazoleacetic acid. Methylimidazole acetaldehyde + NAD+ + H2O <=> Methylimidazoleacetic acid + NADH + H+ (R04996, EC 1.2.1.5). Catalysed by aldehyde dehydrogenase (NAD(P)+): aldh3b1, aldh3b4.
* 5alpha-Pregnane-3,20-dione <=> Progesterone. 5alpha-Pregnane-3,20-dione + NADP+ <=> Progesterone + NADPH + H+ (R02208, EC 1.3.1.22). Catalysed by 3-oxo-5-alpha-steroid 4-dehydrogenase 1: srd5a1; 3-oxo-5-alpha-steroid 4-dehydrogenase 2: srd5a2a, srd5a2b; 3-oxo-5-alpha-steroid 4-dehydrogenase 3 / polyprenol reductase: srd5a3.
* Prostaglandin H2 <=> Prostaglandin G2. Prostaglandin H2 + Acceptor + H2O <=> Prostaglandin G2 + Reduced acceptor (R00073, EC 1.14.99.1). Catalysed by prostaglandin-endoperoxide synthase 1: ptgs1 (125890641), pdcl (125906377); prostaglandin-endoperoxide synthase 2: ptgs2b (125895446).
* Prostaglandin G2 <=> Arachidonate. Arachidonate + 2 Oxygen <=> Prostaglandin G2 (R01590, EC 1.14.99.1). Catalysed by prostaglandin-endoperoxide synthase 1: ptgs1, pdcl; prostaglandin-endoperoxide synthase 2: ptgs2b.
* Arachidonate <=> Phosphatidylcholine. Phosphatidylcholine + H2O <=> 1-Acyl-sn-glycero-3-phosphocholine + Arachidonate (R01317, EC 3.1.1.4). Catalysed by secretory phospholipase A2: pla2g10, pla2g12a, 125886500, proca1, 125889965, pla2g1b, 125890982, pla2g12b, 125905527, 125905528, pla2g3; phospholipase B1, membrane-associated: 125897513, 125897553, plb1, si:dkey-177p2.18; cytosolic phospholipase A2: 125885353, pla2g4ab; calcium-independent phospholipase A2: pla2g6; HRAS-like suppressor 3: plaat1l, 125894848, 125900886.
* Arachidonate <=> 12(S)-HPETE. Arachidonate + Oxygen <=> 12(S)-HPETE (R01596, EC 1.13.11.31). Catalysed by arachidonate 12-lipoxygenase: alox12 (125884070).
* 12(S)-HPETE <=> Hepoxilin A3 (R07039, EC 5.4.4.7). Catalysed by hydroperoxy icosatetraenoate dehydratase/isomerase: 125896654, 125897569, 125897571.
* 12(S)-HPETE <=> Hepoxilin B3 (R07040, EC 5.4.4.7). Catalysed by hydroperoxy icosatetraenoate dehydratase/isomerase: 125896654, 125897569, 125897571.
* Arachidonate <=> 14,15-EET. Arachidonate + Oxygen + NADPH + H+ <=> 14,15-EET + NADP+ + H2O (R07048, EC 1.14.14.1). Catalysed by cytochrome P450 family 2 subfamily J: 125895935.
* 14,15-EET <=> 14,15-DHET. 14,15-EET + H2O <=> 14,15-DHET (R07108, EC 3.3.2.10). Catalysed by soluble epoxide hydrolase / lipid-phosphate phosphatase: ephx2.
* Arachidonate <=> 11,12-EET. Arachidonate + Oxygen + NADPH + H+ <=> 11,12-EET + NADP+ + H2O (R07050, EC 1.14.14.1). Catalysed by cytochrome P450 family 2 subfamily J: 125895935.
* 11,12-EET <=> 11,12-DHET. 11,12-EET + H2O <=> 11,12-DHET (R07109, EC 3.3.2.10). Catalysed by soluble epoxide hydrolase / lipid-phosphate phosphatase: ephx2.
* Arachidonate <=> 8,9-EET. Arachidonate + Oxygen + NADPH + H+ <=> 8,9-EET + NADP+ + H2O (R07051, EC 1.14.14.1). Catalysed by cytochrome P450 family 2 subfamily J: 125895935.
* 8,9-EET <=> 8,9-DHET. 8,9-EET + H2O <=> 8,9-DHET (R07110, EC 3.3.2.10). Catalysed by soluble epoxide hydrolase / lipid-phosphate phosphatase: ephx2.
* Arachidonate <=> 5,6-EET. Arachidonate + Oxygen + NADPH + H+ <=> 5,6-EET + NADP+ + H2O (R07052, EC 1.14.14.1). Catalysed by cytochrome P450 family 2 subfamily J: 125895935.
* 5,6-EET <=> 5,6-DHET. 5,6-EET + H2O <=> 5,6-DHET (R07111, EC 3.3.2.10). Catalysed by soluble epoxide hydrolase / lipid-phosphate phosphatase: ephx2.
* Arachidonate <=> 8(S)-HPETE. Arachidonate + Oxygen <=> 8(S)-HPETE (R07053, EC 1.13.11.-). Catalysed by arachidonate 15-lipoxygenase (second type) / 8-lipoxygenase (S-type): 125885404.
* Prostaglandin H2 <=> Prostaglandin I2 (R02267, EC 5.3.99.4). Catalysed by prostacyclin synthase: 125887345, ptgis (125895416).
* Prostaglandin D2 <=> Prostaglandin H2. Prostaglandin H2 <=> Prostaglandin D2 (R02266, EC 5.3.99.2). Catalysed by prostaglandin-H2 D-isomerase: 125881556, zgc:153704 (125898286).
* Thromboxane A2 <=> Prostaglandin H2. Prostaglandin H2 <=> Thromboxane A2 (R02268, EC 5.3.99.5). Catalysed by thromboxane-A synthase: tbxas1 (125886986).
* Nicotinamide-beta-riboside <=> Nicotinamide. Nicotinamide-beta-riboside + Orthophosphate <=> Nicotinamide + alpha-D-Ribose 1-phosphate (R02294, EC 2.4.2.1). Catalysed by purine-nucleoside phosphorylase: pnp5a, pnp4a, pnp6, pnp4b, pnp5b.
* Nicotinamide-beta-riboside <=> Nicotinamide D-ribonucleotide. Nicotinamide D-ribonucleotide + H2O <=> Nicotinamide-beta-riboside + Orthophosphate (R02323, EC 3.1.3.5). Catalysed by 5'-nucleotidase: nt5c2l1, 125880947, nt5c2b, 125886765, 125897048, 125900500, nt5c2a, nt5c1aa; 5'-nucleotidase: nt5e, 125901160, 125905187, 125905188.
* Nicotinamide D-ribonucleotide <=> NAD+. NAD+ + H2O <=> AMP + Nicotinamide D-ribonucleotide (R00103, EC 3.6.1.22, 3.6.1.9). Catalysed by ectonucleotide pyrophosphatase/phosphodiesterase family member 1/3: enpp1, 125904193; NAD+ diphosphatase: nudt13, nudt12.
* Nicotinamide D-ribonucleotide <=> NAD+. ATP + Nicotinamide D-ribonucleotide <=> Diphosphate + NAD+ (R00137, EC 2.7.7.1, 2.7.7.18). Catalysed by nicotinamide mononucleotide adenylyltransferase: nmnat1, 125902032, nmnat2.
* Nicotinamide D-ribonucleotide <=> Nicotinamide. Nicotinamide D-ribonucleotide + Diphosphate <=> Nicotinamide + 5-Phospho-alpha-D-ribose 1-diphosphate (R01271, EC 2.4.2.12). Catalysed by nicotinamide phosphoribosyltransferase: nampt1 (125882713), nampt2 (125885583).
* Bilirubin <=> Bilirubin beta-diglucuronide. 2 UDP-glucuronate + Bilirubin <=> 2 UDP + Bilirubin beta-diglucuronide (R02389, EC 2.4.1.17). Catalysed by glucuronosyltransferase: 125878678, 125880656, 125882895, ugt5g1, 125887163, 125890088, 125890686, 125890687, 125890783, 125890784, ugt5d1, 125899936, 125902059, 125902577, 125902593, 125902615, 125906304.
* Bilirubin <=> Biliverdin. Bilirubin + NAD+ <=> Biliverdin + NADH + H+ (R02391, EC 1.3.1.24). Catalysed by biliverdin reductase: blvra (125902825); biliverdin reductase / flavin reductase: blvrb (125888677).
* Bilirubin <=> Biliverdin. Bilirubin + NADP+ <=> Biliverdin + NADPH + H+ (R02393, EC 1.3.1.24). Catalysed by biliverdin reductase: blvra; biliverdin reductase / flavin reductase: blvrb.
* Cysteamine <=> Hypotaurine. Cysteamine + Oxygen <=> Hypotaurine (R02467, EC 1.13.11.19). Catalysed by cysteamine dioxygenase: adoa (125881020), adob (125903726).
* Deoxycytidine <=> Deoxyuridine. Deoxycytidine + H2O <=> Deoxyuridine + Ammonia (R02485, EC 3.5.4.5). Catalysed by cytidine deaminase: 125882209, cdab; cytidine deaminase: cdadc1.
* Deoxyuridine <=> dUMP. ATP + Deoxyuridine <=> ADP + dUMP (R02099, EC 2.7.1.21). Catalysed by thymidine kinase: tk1, tk2.
* Deoxyuridine <=> dUMP. dUMP + H2O <=> Deoxyuridine + Orthophosphate (R02102, EC 3.1.3.5, 3.1.3.89). Catalysed by 5'-nucleotidase: nt5c2l1, 125880947, nt5c2b, 125886765, 125897048, 125900500, nt5c2a, nt5c1aa; 5'-deoxynucleotidase: hddc2; 5'-nucleotidase: nt5e, 125901160, 125905187, 125905188.
* Deoxyuridine <=> Uracil. Deoxyuridine + Orthophosphate <=> Uracil + 2-Deoxy-D-ribose 1-phosphate (R02484, EC 2.4.2.3, 2.4.2.4, 2.4.2.1). Catalysed by uridine phosphorylase: upp1, upp2; thymidine phosphorylase: 125882626; purine-nucleoside phosphorylase: pnp5a, pnp4a, pnp6, pnp4b, pnp5b.
* (R)-Lactaldehyde <=> Methylglyoxal. (R)-Lactaldehyde + NAD+ <=> Methylglyoxal + NADH + H+ (R02527, EC 1.1.1.79). Catalysed by glyoxylate/hydroxypyruvate reductase: grhprb, grhpra.
* (R)-S-Lactoylglutathione <=> Methylglyoxal. (R)-S-Lactoylglutathione <=> Glutathione + Methylglyoxal (R02530, EC 4.4.1.5). Catalysed by lactoylglutathione lyase: glo1 (125881490), 125897244.
* Prostaglandin F2alpha <=> Prostaglandin E2. Prostaglandin F2alpha + NADP+ <=> Prostaglandin E2 + NADPH + H+ (R02581, EC 1.1.1.184, 1.1.1.189). Catalysed by carbonyl reductase 1: 125903187, 125903188.
* Prostaglandin E2 <=> Prostaglandin H2. Prostaglandin H2 <=> Prostaglandin E2 (R02265, EC 5.3.99.3). Catalysed by microsomal prostaglandin-E synthase 2: ptgesl (125890689); microsomal prostaglandin-E synthase 1: ptges (125906203); cytosolic prostaglandin-E synthase: ptges3a (125891700), ptges3b (125891713).
* N-Trimethyl-2-aminoethylphosphonate <=> CMP-N-trimethyl-2-aminoethylphosphonate. CTP + N-Trimethyl-2-aminoethylphosphonate <=> Diphosphate + CMP-N-trimethyl-2-aminoethylphosphonate (R02590, EC 2.7.7.15). Catalysed by choline-phosphate cytidylyltransferase: pcyt1ba, pcyt1bb, pcyt1aa.
